glycerophospholipid metabolism in an organism or community that the file does not name
Subsystem of Model Exported from COBRA Toolbox (emilpaulitz/PCM), a genome-scale metabolic model of an organism or community that the file does not name. It holds 4 reactions.

1. phospholipase D (PLD_h1), EC 3.1.4.4
   H2O, water [cytosol] + [GP0101] PC(16:0/18:2(9Z,12Z)) [outerChloroplastEnvelopeMembrane] → Choline [cytosol] + H+, proton [cytosol] + [GP1001] PA(16:0/18:2(9Z,12Z)), eukaryotic [outerChloroplastEnvelopeMembrane]

2. phospholipase D (PLD_h2), EC 3.1.4.4
   H2O, water [cytosol] + [GP0101] PC(18:2(9Z,12Z)/18:2(9Z,12Z)) [outerChloroplastEnvelopeMembrane] → Choline [cytosol] + H+, proton [cytosol] + [GP1001] PA(18:2(9Z,12Z)/18:2(9Z,12Z)) [outerChloroplastEnvelopeMembrane]

3. sn-Glycerol-3-phosphate:NAD+ 2-oxidoreductase (R00842), EC 1.1.1.8
   NADH + H+, proton + glycerone phosphate → NAD+ + sn-Glycerol 3-phosphate  (chloroplast)

4. sn-glycerol-3-phosphate:NADP+ 2-oxidoreductase (R00844), EC 1.1.1.94
   NADP+ + sn-Glycerol 3-phosphate → NADPH + H+, proton + glycerone phosphate  (chloroplast)
   Note: Evidence and GPR from Uniprot or BRENDA